Biosynthesis of nucleotide sugars - Pseudomonas benzopyrenica
KEGG pathway pben01250
Organism: Pseudomonas benzopyrenica (Prokaryotes > Bacteria > other Gammaproteobacteria > Pseudomonas)
The steps and any description are KEGG's general ones. This genome's genes are matched to them by orthology.
Only part of this genome's gene assignments is listed here.
Class: Pathway map

UDP-MurNAc biosynthesis, Fru-6P => UDP-MurNAc (module M00995, complete in this genome):
1. D-Fructose 6-phosphate => D-Glucosamine 6-phosphate. Reaction R00768.
2. D-Glucosamine 6-phosphate => alpha-D-Glucosamine 1-phosphate. alpha-D-Glucosamine 1-phosphate <=> D-Glucosamine 6-phosphate (R02060, EC 5.4.2.10). Catalysed by phosphoglucosamine mutase: glmM (V6W80_02245).
3. alpha-D-Glucosamine 1-phosphate => N-Acetyl-alpha-D-glucosamine 1-phosphate. Acetyl-CoA + alpha-D-Glucosamine 1-phosphate <=> CoA + N-Acetyl-alpha-D-glucosamine 1-phosphate (R05332, EC 2.3.1.157). Catalysed by bifunctional UDP-N-acetylglucosamine pyrophosphorylase / glucosamine-1-phosphate N-acetyltransferase: glmU (V6W80_23780).
4. N-Acetyl-alpha-D-glucosamine 1-phosphate => UDP-N-acetyl-alpha-D-glucosamine. UTP + N-Acetyl-alpha-D-glucosamine 1-phosphate <=> Diphosphate + UDP-N-acetyl-alpha-D-glucosamine (R00416, EC 2.7.7.23). Catalysed by bifunctional UDP-N-acetylglucosamine pyrophosphorylase / glucosamine-1-phosphate N-acetyltransferase: glmU.
5. UDP-N-acetyl-alpha-D-glucosamine => UDP-N-acetyl-3-(1-carboxyvinyl)-D-glucosamine. Phosphoenolpyruvate + UDP-N-acetyl-alpha-D-glucosamine <=> UDP-N-acetyl-3-(1-carboxyvinyl)-D-glucosamine + Orthophosphate (R00660, EC 2.5.1.7). Catalysed by UDP-N-acetylglucosamine 1-carboxyvinyltransferase: murA (V6W80_06115).
6. UDP-N-acetyl-3-(1-carboxyvinyl)-D-glucosamine => UDP-N-acetylmuramate. UDP-N-acetylmuramate + NAD+ <=> UDP-N-acetyl-3-(1-carboxyvinyl)-D-glucosamine + NADH + H+ (R03191, EC 1.3.1.98). Catalysed by UDP-N-acetylmuramate dehydrogenase: murB (V6W80_18045). Alternatively: UDP-N-acetylmuramate + NADP+ <=> UDP-N-acetyl-3-(1-carboxyvinyl)-D-glucosamine + NADPH + H+ (R03192, EC 1.3.1.98). Catalysed by UDP-N-acetylmuramate dehydrogenase: murB.

dTDP-L-Rha biosynthesis, Glc-1P => dTDP-L-Rha (module M00793, complete in this genome):
1. D-Glucose 1-phosphate => dTDP-glucose. dTTP + D-Glucose 1-phosphate <=> Diphosphate + dTDP-glucose (R02328, EC 2.7.7.24). Catalysed by glucose-1-phosphate thymidylyltransferase: rfbA (V6W80_15925).
2. dTDP-glucose => dTDP-4-oxo-6-deoxy-D-glucose. dTDP-glucose <=> dTDP-4-oxo-6-deoxy-D-glucose + H2O (R06513, EC 4.2.1.46). Catalysed by dTDP-glucose 4,6-dehydratase: rfbB (V6W80_15930).
3. dTDP-4-oxo-6-deoxy-D-glucose <=> dTDP-4-dehydro-beta-L-rhamnose (R06514, EC 5.1.3.13). Catalysed by dTDP-4-dehydrorhamnose 3,5-epimerase: rfbC (V6W80_15920).
4. dTDP-4-dehydro-beta-L-rhamnose => dTDP-L-rhamnose. Reaction R02777.

UDP-Glc biosynthesis, Glc => UDP-Glc (module M00549, complete in this genome):
1. alpha-D-Glucose => alpha-D-Glucose 6-phosphate. Reaction R01786 or R02189.
2. alpha-D-Glucose 6-phosphate => D-Glucose 1-phosphate. D-Glucose 1-phosphate <=> alpha-D-Glucose 6-phosphate (R00959, EC 5.4.2.2). Catalysed by phosphoglucomutase: pgm (V6W80_05345); phosphomannomutase / phosphoglucomutase: algC (V6W80_23330).
3. D-Glucose 1-phosphate => UDP-glucose. UTP + D-Glucose 1-phosphate <=> Diphosphate + UDP-glucose (R00289, EC 2.7.7.9). Catalysed by UTP--glucose-1-phosphate uridylyltransferase: galU (V6W80_10250).

ADP-LDmanHep biosynthesis, sedoheptulose-7P => ADP-LDmanHep (module M00064, partly present):
1. Sedoheptulose 7-phosphate => D-glycero-beta-D-manno-Heptose 7-phosphate. Reaction R05645.
2. D-glycero-beta-D-manno-Heptose 7-phosphate => D-glycero-beta-D-manno-Heptose 1,7-bisphosphate. ATP + D-glycero-beta-D-manno-Heptose 7-phosphate <=> ADP + D-glycero-beta-D-manno-Heptose 1,7-bisphosphate (R05646, EC 2.7.1.167). Catalysed by D-beta-D-heptose 7-phosphate kinase / D-beta-D-heptose 1-phosphate adenosyltransferase: hldE (V6W80_04350).
3. D-glycero-beta-D-manno-Heptose 1,7-bisphosphate => D-glycero-beta-D-manno-Heptose 1-phosphate. D-glycero-beta-D-manno-Heptose 1,7-bisphosphate + H2O <=> D-glycero-beta-D-manno-Heptose 1-phosphate + Orthophosphate (R05647, EC 3.1.3.82). Catalysed by D-glycero-D-manno-heptose 1,7-bisphosphate phosphatase: gmhB (V6W80_00030).
4. D-glycero-beta-D-manno-Heptose 1-phosphate => ADP-D-glycero-beta-D-manno-heptose. ATP + D-glycero-beta-D-manno-Heptose 1-phosphate <=> Diphosphate + ADP-D-glycero-beta-D-manno-heptose (R05644, EC 2.7.7.70). Catalysed by D-beta-D-heptose 7-phosphate kinase / D-beta-D-heptose 1-phosphate adenosyltransferase: hldE.
5. ADP-D-glycero-beta-D-manno-heptose => ADP-L-glycero-beta-D-manno-heptose. Reaction R05176.

CMP-KDO biosynthesis, ribulose-5P => CMP-KDO (module M00063, partly present):
1. D-Ribulose 5-phosphate => D-Arabinose 5-phosphate. Reaction R01530.
2. D-Arabinose 5-phosphate => 3-Deoxy-D-manno-octulosonate 8-phosphate. 3-Deoxy-D-manno-octulosonate 8-phosphate + Orthophosphate <=> Phosphoenolpyruvate + D-Arabinose 5-phosphate + H2O (R03254, EC 2.5.1.55). Catalysed by 2-dehydro-3-deoxyphosphooctonate aldolase (KDO 8-P synthase): kdsA (V6W80_06275).
3. 3-Deoxy-D-manno-octulosonate 8-phosphate => 3-Deoxy-D-manno-octulosonate. Reaction R03350.
4. 3-Deoxy-D-manno-octulosonate => CMP-3-deoxy-D-manno-octulosonate. CTP + 3-Deoxy-D-manno-octulosonate <=> Diphosphate + CMP-3-deoxy-D-manno-octulosonate (R03351, EC 2.7.7.38). Catalysed by 3-deoxy-manno-octulosonate cytidylyltransferase (CMP-KDO synthetase): kdsB (V6W80_18055).

Further reactions:
  UDP-N-acetyl-alpha-D-glucosamine => UDP-2-acetamido-4-dehydro-2,6-dideoxyglucose. UDP-N-acetyl-alpha-D-glucosamine <=> UDP-2-acetamido-4-dehydro-2,6-dideoxyglucose + H2O (R10266, EC 4.2.1.135). Catalysed by UDP-N-acetylglucosamine 4,6-dehydratase: V6W80_15935.
  D-Mannose 6-phosphate <=> D-Mannose 1-phosphate (R01818, EC 5.4.2.8). Catalysed by phosphomannomutase / phosphoglucomutase: algC.
  GDP-mannose => GDP-4-dehydro-6-deoxy-D-mannose. GDP-mannose <=> GDP-4-dehydro-6-deoxy-D-mannose + H2O (R00888, EC 4.2.1.47). Catalysed by GDPmannose 4,6-dehydratase: gmd (V6W80_00735).
  D-glycero-alpha-D-manno-Heptose 1,7-bisphosphate => D-glycero-alpha-D-manno-Heptose 1-phosphate. D-glycero-alpha-D-manno-Heptose 1,7-bisphosphate + H2O <=> D-glycero-alpha-D-manno-Heptose 1-phosphate + Orthophosphate (R09771, EC 3.1.3.83). Catalysed by D-glycero-D-manno-heptose 1,7-bisphosphate phosphatase: gmhB.
  N-Acetylmuramic acid 6-phosphate => N-Acetylmuramate. N-Acetylmuramic acid 6-phosphate + H2O <=> N-Acetylmuramate + Orthophosphate (R11785, EC 3.1.3.105). Catalysed by N-acetyl-D-muramate 6-phosphate phosphatase: mupP (V6W80_16350).
  UDP-L-Ara4O => UDP-L-Ara4N. UDP-L-Ara4O + L-Glutamate <=> UDP-L-Ara4N + 2-Oxoglutarate (R07659, EC 2.6.1.87). Catalysed by UDP-4-amino-4-deoxy-L-arabinose-oxoglutarate aminotransferase: arnB (V6W80_23085).
  alpha-D-Glucose 6-phosphate <=> D-Fructose 6-phosphate (R13199, EC 5.3.1.9). Catalysed by glucose-6-phosphate isomerase: pgi (V6W80_01980); transaldolase / glucose-6-phosphate isomerase: V6W80_16125.

Modules complete in this genome:
  UDP-Glc biosynthesis, Glc => UDP-Glc (M00549)
  Und-P-alpha-L-Ara4N biosynthesis, UDP-Glc => UDP-L-Ara4FN => Und-P-alpha-L-Ara4N (M00761)
  dTDP-L-Rha biosynthesis, Glc-1P => dTDP-L-Rha (M00793)
  UDP-GlcNAc biosynthesis, prokaryotes, Fru-6P => UDP-GlcNAc (M00909)
  UDP-MurNAc biosynthesis, Fru-6P => UDP-MurNAc (M00995)
  UDP-QuiNAc biosynthesis, UDP-GlcNAc => UDP-QuiNAc (M01009)
  UDP-MurNAc biosynthesis, anhMurNAc => UDP-MurNAc (M00996)
  GDP-Man biosynthesis, Fru-6P => GDP-Man (M01000)
  GDP-6-deoxy-Tal biosynthesis, GDP-Man => GDP-6-deoxy-Tal (M01019)
